AGORA2 Escherichia coli LCT EC52: Phenylalanine metabolism
Organism: Escherichia coli LCT EC52
20 reactions and 28 genes.

- D-Erythrose 4-phosphate + H2O + Phosphoenolpyruvate -> 2-Dehydro-3-deoxy-D-arabino-heptonate 7-phosphate + phosphate in the cytosol. 3-deoxy-D-arabino-heptulosonate 7-phosphate synthetase (EC 4.1.2.15), encoded by unknown genes and (D833_RS0119480 or D833_RS0103405 or D833_RS0115335 or D833_RS0116865).
- 2-Dehydro-3-deoxy-D-arabino-heptonate 7-phosphate -> 3-Dehydroquinate + phosphate in the cytosol. 3-dehydroquinate synthase (EC 4.2.3.4), encoded by D833_RS0107720 or WP_000439850.1.
- 3-Dehydroquinate -> 3-Dehydroshikimate + H2O in the cytosol. 3-dehydroquinate dehydratase, irreversible (EC 4.2.1.10), encoded by D833_RS0119540.
- 3-Dehydroshikimate + H+ + NADPH <-> NADP+ + Shikimate in the cytosol. shikimate dehydrogenase (EC 1.1.1.25), encoded by D833_RS0107205 or D833_RS0119545 or WP_000451246.1 or WP_000383469.1.
- NAD+ + Shikimate <-> 3-Dehydroshikimate + H+ + NADH in the cytosol. shikimate:NAD+ 3-oxidoreductase, encoded by WP_000383469.1.
- ATP + Shikimate -> ADP + H+ + Shikimate 5-phosphate in the cytosol. shikimate kinase (EC 2.7.1.71), encoded by 1258567.3.1496_1.peg.
- Phosphoenolpyruvate + Shikimate 5-phosphate <-> 5-O-(1-Carboxyvinyl)-3-phosphoshikimate + phosphate in the cytosol. 3-phosphoshikimate 1-carboxyvinyltransferase (EC 2.5.1.19), encoded by 1258567.3.3218_6.peg.
- 5-O-(1-Carboxyvinyl)-3-phosphoshikimate -> chorismate + phosphate in the cytosol. chorismate synthase (EC 4.2.3.5), encoded by 1258567.3.361.peg.
- chorismate -> Prephenate in the cytosol. chorismate mutase (EC 5.4.99.5), encoded by 1258567.3.2821_10.peg or 1258567.3.595_10_13.peg or 1258567.3.596_10_23.peg.
- L-Arogenate + 2-Oxoglutarate <-> L-glutamate + Prephenate in the cytosol. L-arogenate aminotransferase, encoded by D833_RS0106230 or WP_032140966.1.
- 2-Oxoglutarate + L-phenylalanine <-> L-glutamate + keto-phenylpyruvate in the cytosol. Phenylalanine Transaminase (EC 2.6.1.1, 2.6.1.42, 2.6.1.5, 2.6.1.57, 2.6.1.58, 2.6.1.9), encoded by 1258567.3.2245_16.peg or 1258567.3.25_20.peg or 1258567.3.3238_16_21.peg or 1258567.3.3238_16_21.peg or 1258567.3.3332_21.peg or 1258567.3.4811_21.peg or 1258567.3.633_21.peg.
- O2 + keto-phenylpyruvate -> 2-Hydroxyphenylacetate + CO2 in the cytosol. Phenylpyruvate:Oxygen Oxidoreductase (Hydroxylating, Decarboxylating) (EC 1.13.11.27), encoded by D833_RS0112255 or D833_RS0112255.
- L-Arogenate + Oxaloacetate <-> L-aspartate + Prephenate in the cytosol. L-arogenate:2-oxoglutarate aminotransferase (EC 2.6.1.57), encoded by 1258567.3.2245_16.peg or 1258567.3.25_20.peg or 1258567.3.3238_16_21.peg or 1258567.3.3238_16_21.peg or 1258567.3.3332_21.peg or 1258567.3.4811_21.peg or 1258567.3.633_21.peg.
- H+ + Prephenate -> CO2 + H2O + keto-phenylpyruvate in the cytosol. prephenate dehydratase (EC 4.2.1.51), encoded by 1258567.3.595_10_13.peg.
- NADP+ + Quinate <-> 3-Dehydroquinate + H+ + NADPH in the cytosol. L-quinate:NADP+ 3-oxidoreductase, encoded by WP_000383469.1.
- NAD+ + Quinate <-> 3-Dehydroquinate + H+ + NADH in the cytosol. Quinate:NAD+ 5-oxidoreductase, encoded by WP_000383469.1.
- ATP + CoA + phenylacetate -> AMP + phenylacetyl-CoA(4-) + Diphosphate in the cytosol. Phenylacetate Coenzyme A Ligase (EC 6.2.1.30), no gene assigned.
- H2O + O2 + phenylacetyl-CoA(4-) -> cis-dihydrodiol derivative of phenylacetyl-CoA in the cytosol. predicted multicomponent oxygenase/reductase subunit for phenylacetic acid degradation (EC 1.14.13.149), no gene assigned.
- CoA + cis-dihydrodiol derivative of phenylacetyl-CoA + H2O -> Acetyl-CoA + 3-hydroxyadipyl-CoA in the cytosol. Beta-ketoadipyl-CoA thiolase (EC 2.3.1.16), no gene assigned.
- H+ + L-phenylalanine -> CO2 + 2-phenylethanamine in the cytosol. L-Phenylalanine Carboxy-Lyase (EC 4.1.1.28, 4.1.1.53), encoded by D833_RS0110825 or WP_001005579.1.